GapfilledCSC031 (pnnl-predictive-phenomics/concerto): Methionine Metabolism
Organism: an organism or community that the file does not name
22 reactions and 20 genes.
The model file names no subsystems; reactions are grouped by the subsystem or pathway that their identifiers have in BiGG, VMH, KEGG or MetaCyc, so a group may be only a fragment of its pathway.

1. L-methionine-S-oxide reductase (METSOXR1), EC 1.8.4.13, 1.8.4.14
   L-Methionine Sulfoxide + Reduced thioredoxin → H2O + L-Methionine + Oxidized thioredoxin  (cytosol)
   Genes: LFNDFJ_13225 or LFNDFJ_13860 or LFNDFJ_13865
   KEGG R02025; MetaNetX MNXR101484

2. Methionine adenosyltransferase (METAT), EC 2.5.1.6
   ATP + H2O + L-Methionine → S-Adenosyl-L-methionine + Phosphate + Diphosphate  (cytosol)
   Genes: LFNDFJ_03840
   Rhea 21080, 21081; KEGG R00177; MetaNetX MNXR101407

3. Cytosine 5 methyltransferase (CYTOM), EC 2.1.1.37
   S-Adenosyl-L-methionine + Cytosine ⇌ 5-Methylcytosine + S-Adenosyl-L-homocysteine + H+  (cytosol)
   MetaNetX MNXR97062

4. S-adenosylhomocysteine nucleosidase (AHCYSNS), EC 3.2.2.9
   S-Adenosyl-L-homocysteine + H2O → Adenine + S-Ribosyl-L-homocysteine  (cytosol)
   Rhea 17805, 17806; KEGG R00194; MetaNetX MNXR95625

5. S-ribosylhomocysteine cleavage enzyme (RHCCE), EC 4.4.1.21
   S-Ribosyl-L-homocysteine → 4,5-dihydroxy-2,3-pentanedione + L-Homocysteine  (cytosol)
   Rhea 17753, 17754; KEGG R01291; MetaNetX MNXR104026

6. Autoinducer-2 kinase (AI2K)
   ATP + 4,5-dihydroxy-2,3-pentanedione → ADP + (4S)-4-hydroxy-5-phosphonooxypentane-2,3-dione + H+  (cytosol)
   Genes: LFNDFJ_10450

7. Phospho-AI-2 isomerase (PAI2I)
   (4S)-4-hydroxy-5-phosphonooxypentane-2,3-dione → 3-hydroxy-5-phosphonooxypentane-2,4-dione  (cytosol)

8. 3-hydroxy-2,4-pentadione 5-phosphate thiolase (PAI2T)
   Coenzyme A + 3-hydroxy-5-phosphonooxypentane-2,4-dione → Acetyl-CoA + Dihydroxyacetone phosphate  (cytosol)
   Genes: LFNDFJ_10445

9. Homoserine O trans acetylase (HSERTA), EC 2.3.1.31
   Acetyl-CoA + L-Homoserine → O Acetyl L homoserine + Coenzyme A  (cytosol)
   Genes: LFNDFJ_02170 or LFNDFJ_05990
   Rhea 13701, 13702; KEGG R01776; MetaNetX MNXR100736

10. O acetylhomoserine  thiol  lyase (AHSERL2), EC 2.5.1.49
   O Acetyl L homoserine + Hydrogen sulfide → Acetate + H+ + L-Homocysteine  (cytosol)
   Genes: LFNDFJ_02170 or LFNDFJ_04875 or LFNDFJ_05980
   Rhea 27822, 27823; KEGG R01287; MetaNetX MNXR95631

11. Metb1 (rev) (METB1), EC 2.5.1.48
   O Acetyl L homoserine + L-Cysteine ⇌ Acetate + L-Cystathionine + H+  (cytosol)
   Rhea 30931, 30932; KEGG R03217; MetaNetX MNXR95637

12. Cystathionine g lyase (CYSTGL), EC 4.4.1.1
   L-Cystathionine + H2O → 2-Oxobutanoate + L-Cysteine + Ammonium  (cytosol)
   Genes: LFNDFJ_13950
   Rhea 14005, 14006; KEGG R01001; MetaNetX MNXR97012

13. O-succinylhomoserine lyase (L-cysteine) (SHSL1), EC 2.5.1.48
   L-Cysteine + O-Succinyl-L-homoserine → L-Cystathionine + H+ + Succinate  (cytosol)
   Genes: LFNDFJ_02170 or LFNDFJ_13950 or LFNDFJ_18045
   Rhea 20397, 20398; KEGG R03260; MetaNetX MNXR104380

14. Cystathionine b-lyase (CYSTL), EC 4.4.1.8
   L-Cystathionine + H2O → L-Homocysteine + Ammonium + Pyruvate  (cytosol)
   Genes: LFNDFJ_02935 or LFNDFJ_11805 or LFNDFJ_13950
   Rhea 13965, 13966; KEGG R01286; MetaNetX MNXR96469

15. Adenosylhomocysteinase (AHCi), EC 3.3.1.1
   S-Adenosyl-L-homocysteine + H2O ⇌ Adenosine + L-Homocysteine  (cytosol)
   Genes: LFNDFJ_06210 or LFNDFJ_13805
   Rhea 21708, 21709; KEGG R00192; MetaNetX MNXR95492

16. Cystathionine beta synthase (CYSTS), EC 4.2.1.22
   L-Homocysteine + L-Serine → L-Cystathionine + H2O  (cytosol)
   Genes: LFNDFJ_18035
   Rhea 10112, 10113; KEGG R01290; MetaNetX MNXR97019

17. Homocysteine S-methyltransferase (HCYSMT), EC 2.1.1.10
   S-Adenosyl-L-methionine + L-Homocysteine → S-Adenosyl-L-homocysteine + H+ + L-Methionine  (cytosol)
   Genes: LFNDFJ_01920
   Rhea 21820, 21821; KEGG R00650; MetaNetX MNXR100577

18. Methionine g lyase (METGL), EC 4.4.1.11
   H2O + L-Methionine → 2-Oxobutanoate + Methanethiol + Ammonium  (cytosol)
   Genes: LFNDFJ_13950
   Rhea 23800, 23801; KEGG R00654; MetaNetX MNXR101474

19. Methionine synthase (METS), EC 2.1.1.13
   5-Methyltetrahydrofolate + L-Homocysteine → H+ + L-Methionine + 5,6,7,8-Tetrahydrofolate  (cytosol)
   Genes: LFNDFJ_16225
   Rhea 11172, 11173; KEGG R00946; MetaNetX MNXR101481

20. O-succinylhomoserine lyase (H2S) (SHSL2r), EC 2.5.1.-, 2.5.1.48
   Hydrogen sulfide + O-Succinyl-L-homoserine ⇌ H+ + L-Homocysteine + Succinate  (cytosol)
   Genes: LFNDFJ_02170 or LFNDFJ_04875
   Rhea 27826, 27827; KEGG R01288; MetaNetX MNXR104382

21. L-methionine-R-sulfoxide reductase (METSOXR2), EC 1.8.4.14
   L-methionine-R-sulfoxide + Reduced thioredoxin → H2O + L-Methionine + Oxidized thioredoxin  (cytosol)
   Genes: LFNDFJ_13225 or LFNDFJ_13860 or LFNDFJ_18835 or (LFNDFJ_13225 and LFNDFJ_18835)
   KEGG R07608; MetaNetX MNXR138594

22. O succinylhomoserine lyase  elimination   reversible (SHSL4r), EC 2.5.1.48, 4.2.99.9
   H2O + O-Succinyl-L-homoserine → 2-Oxobutanoate + H+ + Ammonium + Succinate  (cytosol)
   Genes: LFNDFJ_18045
   KEGG R00999; MetaNetX MNXR104384